Cardiolipin Biosynthesis CL(i-13:0/i-17:0/i-18:0/i-17:0) (SMP0058734, PW059659)

Organism: Homo sapiens
Category: Disease

Description
Cardiolipin (CL) is an important component of the inner mitochondrial membrane where it constitutes about 20% of the total lipid composition. It is essential for the optimal function of numerous enzymes that are involved in mitochondrial energy metabolism. (Wikipedia) Cardiolipin biosynthesis occurs mainly in the mitochondria, but there also exists an alternative synthesis route for CDP-diacylglycerol that takes place in the endoplasmic reticulum. This second route may supplement this pathway. All membrane-localized enzymes are coloured dark green in the image. First, dihydroxyacetone phosphate (or glycerone phosphate) from glycolysis is used by the cytosolic enzyme glycerol-3-phosphate dehydrogenase [NAD(+)] to synthesize sn-glycerol 3-phosphate. Second, the mitochondrial outer membrane enzyme glycerol-3-phosphate acyltransferase esterifies an acyl-group to the sn-1 position of sn-glycerol 3-phosphate to form 1-acyl-sn-glycerol 3-phosphate (lysophosphatidic acid or LPA). Third, the enzyme 1-acyl-sn-glycerol-3-phosphate acyltransferase converts LPA into phosphatidic acid (PA or 1,2-diacyl-sn-glycerol 3-phosphate) by esterifying an acyl-group to the sn-2 position of the glycerol backbone. PA is then transferred to the inner mitochondrial membrane to continue cardiolipin synthesis. Fourth, magnesium-dependent phosphatidate cytidylyltransferase catalyzes the conversion of PA into CDP-diacylglycerol. Fifth, CDP-diacylglycerol--glycerol-3-phosphate 3-phosphatidyltransferase synthesizes phosphatidylglycerophosphate (PGP). Sixth, phosphatidylglycerophosphatase and protein-tyrosine phosphatase dephosphorylates PGP to form phosphatidylglycerol (PG). Last, cardiolipin synthase catalyzes the synthesis of cardiolipin by transferring a phosphatidyl group from a second CDP-diacylglycerol to PG. It requires a divalent metal cation cofactor. Newly synthesized cardiolipins undergo remodeling, a process carried out by the enzyme tafazzin. A mutated tafazzin gene disrupts this post-synthetic remodeling and causes Barth syndrome (BTHS), an X-linked human disease (PMID: 16973164). BTHS patients seem to lack acyl specificity and consequently, many potential cardiolipin species can exist (PMID: 16226238).

Proteins
Phosphatidate cytidylyltransferase 2 (CDS2, O95674); Cardiolipin synthase (CRLS1, Q9UJA2); CDP-diacylglycerol--glycerol-3-phosphate 3-phosphatidyltransferase, mitochondrial (PGS1, Q32NB8); Glycerol-3-phosphate acyltransferase 1, mitochondrial (GPAM, Q9HCL2); Glycerol-3-phosphate dehydrogenase [NAD(+)], cytoplasmic (GPD1, P21695); Phosphatidylglycerophosphatase and protein-tyrosine phosphatase 1 (PTPMT1, Q8WUK0); 1-acyl-sn-glycerol-3-phosphate acyltransferase epsilon (AGPAT5, Q9NUQ2)

Metabolites
CDP-DG(i-13:0/i-17:0); CDP-DG(i-18:0/i-17:0); CL(i-13:0/i-17:0/i-18:0/i-17:0); Coenzyme A; Cytidine monophosphate; Cytidine triphosphate; Dihydroxyacetone phosphate; Glycerol 3-phosphate; Hydrogen Ion; Isoheptadecanoyl-CoA; Isotridecanoyl-CoA; LPA(i-13:0/0:0); NAD; NADH; PA(i-13:0/i-17:0); PG(i-13:0/i-17:0); PGP(i-13:0/i-17:0); Phosphate; Pyrophosphate; Water

Reactions and transport
1. NADH + Dihydroxyacetone phosphate + Hydrogen Ion => NAD + Glycerol 3-phosphate; enzyme: Glycerol-3-phosphate dehydrogenase [NAD(+)], cytoplasmic (GPD1)
2. Isotridecanoyl-CoA + Glycerol 3-phosphate => Coenzyme A + LPA(i-13:0/0:0); enzyme: Glycerol-3-phosphate acyltransferase 1, mitochondrial (GPAM)
3. LPA(i-13:0/0:0) + Isoheptadecanoyl-CoA => Coenzyme A + PA(i-13:0/i-17:0); enzyme: 1-acyl-sn-glycerol-3-phosphate acyltransferase epsilon (AGPAT5)
4. Cytidine triphosphate + PA(i-13:0/i-17:0) => CDP-DG(i-13:0/i-17:0) + Pyrophosphate; enzyme: Phosphatidate cytidylyltransferase 2 (CDS2); EC 2.7.7.41
5. CDP-DG(i-13:0/i-17:0) + Glycerol 3-phosphate => Cytidine monophosphate + PGP(i-13:0/i-17:0); enzyme: CDP-diacylglycerol--glycerol-3-phosphate 3-phosphatidyltransferase, mitochondrial (PGS1); EC 2.7.8.5
6. Water + PGP(i-13:0/i-17:0) => PG(i-13:0/i-17:0) + Phosphate; enzyme: Phosphatidylglycerophosphatase and protein-tyrosine phosphatase 1 (PTPMT1)
7. PG(i-13:0/i-17:0) + CDP-DG(i-18:0/i-17:0) => Cytidine monophosphate + CL(i-13:0/i-17:0/i-18:0/i-17:0); enzyme: Cardiolipin synthase (CRLS1)

Linked pathways
Glycolysis via Dihydroxyacetone phosphate

References
PMID 16678169, PMID 21173190, PMID 22409430, PMID 18238778, PMID 16460752, PMID 24549054, PMID 7772607, PMID 14702039, PMID 17974005